1,5-anhydrofructose degradation in an organism or community that the file does not name
Subsystem of Bl_obeum_A2162 (cumbof/muODE), a genome-scale metabolic model of an organism or community that the file does not name. It holds 4 reactions and 1 gene.

reaction | equation | compartment | EC | gene rule | PMID
D-glucose-6-phosphate aldose-ketose-isomerase | D-glucose-6-phosphate <-> D-fructose-6-phosphate | cytosol | 5.3.1.9 | NZ_DS483516_1_166 | -
beta-D-Glucose 6-phosphate ketol-isomerase | beta-D-Glucose 6-phosphate <-> D-fructose-6-phosphate | cytosol | 5.3.1.9 | NZ_DS483516_1_166 | -
alpha-D-Glucose 6-phosphate ketol-isomerase | D-glucose-6-phosphate <-> beta-D-Glucose 6-phosphate | cytosol | 5.3.1.9 | NZ_DS483516_1_166 | -
alpha-D-Glucose 6-phosphate ketol-isomerase | 6-O-phosphonato-alpha-D-glucopyranose <-> 6-O-phosphonato-beta-D-fructofuranose | cytosol | 5.3.1.9 | NZ_DS483516_1_166 | -